Butanoate metabolism in Lacticaseibacillus rhamnosus
Subsystem of Lactobacillus rhamnosus strain 389_LRHA (Tjmoutinho/Lactobacillus), a genome-scale metabolic model of Lacticaseibacillus rhamnosus. It holds 3 reactions and 8 genes.
The model file names no subsystems; reactions are grouped by the subsystem or pathway that their identifiers have in BiGG, VMH, KEGG or MetaCyc, so a group may be only a fragment of its pathway.

reaction | equation | compartment | EC | gene rule | PMID
rxn02115_c: (R)-Acetoin racemase | ACTN <=> (S)-Acetoin | cytosol | 5.1.2.4 | 47715__SBML_DOTgSBML_DOT__peg_._4050 or 47715__SBML_DOTgSBML_DOT__peg_._4078 or 47715__SBML_DOTgSBML_DOT__peg_._5544 | -
rxn02527_c: rxn02527 | NADH + H+ + Butanal <=> NAD + n-Butanol | cytosol | 1.1.1.- | 47715__SBML_DOTgSBML_DOT__peg_._1600 or 47715__SBML_DOTgSBML_DOT__peg_._2663 or 47715__SBML_DOTgSBML_DOT__peg_._3641 | -
rxn00988_c: Acetoacetate:CoA ligase (AMP-forming) | ATP + CoA + Acetoacetate => PPi + AMP + H+ + Acetoacetyl-CoA | cytosol | 6.2.1.16 | 47715__SBML_DOTgSBML_DOT__peg_._144 or 47715__SBML_DOTgSBML_DOT__peg_._545 | -